Terpenoid backbone biosynthesis in Leptospira interrogans serovar Canicola
Subsystem of 211880.31 (emmamglass/PATHGENN), a genome-scale metabolic model of Leptospira interrogans serovar Canicola. It holds 11 reactions and 10 genes.
The model file names no subsystems; reactions are grouped by the subsystem or pathway that their identifiers have in BiGG, VMH, KEGG or MetaCyc, so a group may be only a fragment of its pathway.
The model names genes by KEGG entries, such as azz:DEW08_08080. These are probably homologs, not this organism's own genes.

reaction | equation | compartment | EC | gene rule | PMID
(E)-4-hydroxy-3-methylbut-2-en-1-yl-diphosphate:oxidized ferredoxin | 2-C-methyl-D-erythritol2-4-cyclodiphosphate + 2 H+ + 2 Reducedferredoxin <=> H2O + 1-Hydroxy-2-methyl-2-butenyl 4-diphosphate + 2 Oxidizedferredoxin | cytosol | 1.17.7.1 | azz:DEW08_08080 or lil:LA_3160 | -
(E)-4-hydroxy-3-methylbut-2-en-1-yl diphosphate reductase | 1-Hydroxy-2-methyl-2-butenyl 4-diphosphate + NADH + H+ => DMAPP + H2O + NAD | cytosol | 1.17.1.2 | lil:LA_2420 or piv:NCTC13079_00754 | -
(2E,6E)-farnesyl diphosphate synthetase | Isopentenyldiphosphate + DMAPP => PPi + H+ + Geranyldiphosphate | cytosol | 2.5.1.1 | lil:LA_0326 | -
(2E,6E)-farnesyl diphosphate synthase | Geranyldiphosphate + Isopentenyldiphosphate => PPi + H+ + Farnesyldiphosphate | cytosol | 2.5.1.10 | lil:LA_0326 | -
(2E,6E)-Farnesyl-Diphosphate:Isopentenyl-Diphosphate Farnesyltranstransferase (Adding 5 Isopentenyl Units) | Farnesyldiphosphate + 5 Isopentenyldiphosphate => 5 PPi + 5 H+ + Farnesylfarnesylgeraniol | cytosol | 2.5.1.90 | lis:LIL_12717 | -
Trans,Trans-Farnesyl-Diphosphate:Isopentenyl-Diphosphate Farnesyltranstransferase | Isopentenyldiphosphate + Farnesyldiphosphate => Geranylgeranyl diphosphate + PPi + H+ | cytosol | 2.5.1.29 | lil:LA_0326 | -
(E)-4-hydroxy-3-methylbut-2-en-1-yl diphosphate reductase | NADPH + H+ + 1-Hydroxy-2-methyl-2-butenyl 4-diphosphate => Isopentenyldiphosphate + H2O + NADP | cytosol | 1.17.1.2 | lil:LA_2420 or piv:NCTC13079_00754 | -
Di-Trans,Poly-Cis-Decaprenyl-Diphosphate:Isopentenyl-Diphosphate | trans,trans,cis-Geranylgeranyl diphosphate + 7 Isopentenyldiphosphate => 7 PPi + 7 H+ + Bactoprenyl diphosphate | cytosol | 2.5.1.31 | lil:LA_3294 | -
1-Deoxy-D-xylulose-5-phosphate isomeroreductase | 2-C-methyl-D-erythritol4-phosphate + NADP <=> 1-deoxy-D-xylulose5-phosphate + NADPH + H+ | cytosol | 1.1.1.267 | lil:LA_3292 | -
2-C-methyl-D-erythritol 2,4-cyclodiphosphate synthase | CMP + 2-C-methyl-D-erythritol2-4-cyclodiphosphate => 2-phospho-4--cytidine5-diphospho-2-C-methyl-D-erythritol | cytosol | 4.6.1.12 | lil:LA_3591 | -
Cdp-Me Kinase | 4--cytidine5-diphospho-2-C-methyl-D-erythritol + ATP <=> ADP + H+ + 2-phospho-4--cytidine5-diphospho-2-C-methyl-D-erythritol | cytosol | 2.7.1.148 | lic:LIC_10426 | -